Cardiolipin Biosynthesis CL(13:0/i-14:0/i-18:0/i-19:0) (SMP0272088)

Organism: Mus musculus
Category: Metabolite Pathway / Metabolic

Summary:
Cardiolipin (CL) is an important component of the inner mitochondrial membrane where it constitutes about 20% of the total lipid composition. It is essential for the optimal function of numerous enzymes that are involved in mitochondrial energy metabolism (Wikipedia). Cardiolipin biosynthesis occurs mainly in the mitochondria, but there also exists an alternative synthesis route for CDP-diacylglycerol that takes place in the endoplasmic reticulum. This second route may supplement this pathway. All membrane-localized enzymes are coloured dark green in the image. First, dihydroxyacetone phosphate (or glycerone phosphate) from glycolysis is used by the cytosolic enzyme glycerol-3-phosphate dehydrogenase [NAD(+)] to synthesize sn-glycerol 3-phosphate. Second, the mitochondrial outer membrane enzyme glycerol-3-phosphate acyltransferase esterifies an acyl-group to the sn-1 position of sn-glycerol 3-phosphate to form 1-acyl-sn-glycerol 3-phosphate (lysophosphatidic acid or LPA). Third, the enzyme 1-acyl-sn-glycerol-3-phosphate acyltransferase converts LPA into phosphatidic acid (PA or 1,2-diacyl-sn-glycerol 3-phosphate) by esterifying an acyl-group to the sn-2 position of the glycerol backbone. PA is then transferred to the inner mitochondrial membrane to continue cardiolipin synthesis. Fourth, magnesium-dependent phosphatidate cytidylyltransferase catalyzes the conversion of PA into CDP-diacylglycerol. Fifth, CDP-diacylglycerol--glycerol-3-phosphate 3-phosphatidyltransferase synthesizes phosphatidylglycerophosphate (PGP). Sixth, phosphatidylglycerophosphatase and protein-tyrosine phosphatase dephosphorylates PGP to form phosphatidylglycerol (PG). Last, cardiolipin synthase catalyzes the synthesis of cardiolipin by transferring a phosphatidyl group from a second CDP-diacylglycerol to PG. It requires a divalent metal cation cofactor.

Proteins:
Glycerol-3-phosphate dehydrogenase [NAD(+)], cytoplasmic (Gpd1, P13707); Glycerol-3-phosphate dehydrogenase [NAD(+)], cytoplasmic (Gpd1, Q5DTS5); 1-Acyl-sn-glycerol-3-phosphate acyltransferase epsilon (Agpat5, Q9D1E8); 1-acyl-sn-glycerol-3-phosphate acyltransferase epsilon (Agpat5, Q8CGN6); Phosphatidate cytidylyltransferase 2 (Cds2, Q99L43); Phosphatidate cytidylyltransferase 2 (Cds2, Q6NSU1); CDP-diacylglycerol--glycerol-3-phosphate 3-phosphatidyltransferase, mitochondrial (Pgs1, Q8BHF7); CDP-diacylglycerol--glycerol-3-phosphate 3-phosphatidyltransferase, mitochondrial (Pgs1, Q8R4R7); Phosphatidylglycerophosphatase and protein-tyrosine phosphatase 1 (Ptpmt1, Q66GT5); Phosphatidylglycerophosphatase and protein-tyrosine phosphatase 1 (Ptpmt1, Q9D622); Glycerol-3-phosphate acyltransferase; Cardiolipin synthase

Genes in the diagram:
Gpam, Crls1

Metabolites:
CDP-DG(i-18:0/i-19:0); Coenzyme A; Cytidine monophosphate; Cytidine triphosphate; Dihydroxyacetone phosphate; Glycerol 3-phosphate; Hydrogen Ion; Isotetradecanoyl-CoA; NAD; NADH; PG(16:0/16:0); Phosphate; Pyrophosphate; Tridecanoyl-CoA; Water

Reactions among these elements:
1. Dihydroxyacetone phosphate + NADH => Glycerol 3-phosphate + NAD; catalysed by Glycerol-3-phosphate dehydrogenase [NAD(+)], cytoplasmic (Gpd1)

References:
PMID 3027100, PMID 3755721, PMID 3015943, PMID 1721057, PMID 16682971, PMID 16141072